Others in Salmonella enterica subsp enterica serovar Newport str CVM 33953
Subsystem of AGORA2 Salmonella enterica subsp enterica serovar Newport str CVM 33953, a genome-scale metabolic model of Salmonella enterica subsp enterica serovar Newport str CVM 33953, version 2.01. It holds 8 reactions and 11 genes.

reaction | equation | compartment | EC | gene rule | PMID
Carnityl-CoA dehydratse | L-Carnitinyl-CoA ⇌ crotonobetainyl-CoA + H2O | cytosol | 4.2.1.149 | SEEN953_RS45630 or WP_000004385.1 | -
2,3-dihydroxybenzoate adenylate synthase | 2,3-Dihydroxybenzoate + ATP + H+ → (2,3-Dihydroxybenzoyl)adenylate + Diphosphate | cytosol | 2.7.7.58 | SEEN953_RS32335 | -
Malonate decarboxylase | Malonate + H+ → Acetate + CO2 | cytosol | 4.1.1.89 | unknown gene and WP_000679050.1 and unknown genes | -
Protein arginine iminohydrolase | L-Arginyl-Protein + H2O + H+ ⇌ Ammonium + Protein L-citrulline | cytosol | - | SEEN953_RS31990 | -
NADPH protein-disulfide oxidoreductase | NADP+ + Protein dithiol ⇌ H+ + NADPH + Protein disulfide | cytosol | - | SEEN953_RS43120 | -
Tricarballylate oxidase | Ubiquinone-8 + Tricarballylate → cis-Aconitate + Ubiquinol-8 | cytosol | - | SEEN953_RS42320 and SEEN953_RS42315 | -
triphosphoribosyl-dephospho-CoA synthase | ATP + Dephospho-CoA + H+ ⇌ Adenine + 2-(5-triphosphoribosyl)-3-dephospho-CoA | cytosol | - | WP_000706208.1 or SEEN953_RS36005 | -
Peptide-methionine thioredoxin-disulfide S-oxidoreductase | H2O + Peptide-L-methionine + Oxidized thioredoxin ⇌ Peptide-L-methionine (R)-S-oxide + Reduced thioredoxin | cytosol | - | SEEN953_RS37420 | -